Glutathione metabolism in Escherichia coli KTE103
Subsystem of AGORA2 Escherichia coli KTE103, a genome-scale metabolic model of Escherichia coli KTE103, version 2.01. It holds 11 reactions and 23 genes.

reaction | equation | compartment | EC | gene rule | PMID
Alanyl Aminopeptidase (Cys-Gly) | L-cysteinylglycine + H2O => L-cysteine + Glycine | cytosol | 3.4.11.1, 3.4.11.2, 3.4.11.23, 3.4.13.-, 3.4.13.18 | (A1WQ_RS20095 or WP_001018194.1) or A1WQ_RS21710 or A1WQ_RS08415 or A1WQ_RS16400 or A1WQ_RS19760 or A1WQ_RS16925 or A1WQ_RS07465 or (A1WQ_RS16925 or A1WQ_RS21205) | -
Gamma-Glutamylcysteine Synthetase | ATP + L-cysteine + L-glutamate => ADP + gamma-L-Glutamyl-L-cysteine + H+ + phosphate | cytosol | 6.3.2.2 | WP_000611804.1 or A1WQ_RS06820 or WP_001130653.1 | -
Glutathione Synthetase | ATP + gamma-L-Glutamyl-L-cysteine + Glycine => ADP + Reduced glutathione + H+ + phosphate | cytosol | 6.3.2.3 | A1WQ_RS05635 or WP_000593273.1 | -
Glutathione: 15-HPETE oxidoreductase | 15(S)-HPETE(1-) + 2 Reduced glutathione <=> Oxidized glutathione + H2O + (15S)-15-Hydroxy-5,8,11-cis-13-trans-eicosatetraenoate | cytosol | - | A1WQ_RS12330 or WP_001154168.1 | -
glutathione disulfide reductase | 2 Reduced glutathione + NADP+ <=> Oxidized glutathione + H+ + NADPH | cytosol | 1.8.1.7 | A1WQ_RS02665 or WP_000160808.1 | -
Glutathione Peroxidase | 2 Reduced glutathione + Hydrogen peroxide => Oxidized glutathione + 2 H2O | cytosol | 1.11.1.9 | (A1WQ_RS12330 or WP_001154168.1) or (WP_001154168.1 or A1WQ_RS12330) | -
5-Oxoproline Amidohydrolase (ATP-Hydrolysing) (Ir) | 5-oxoprolinate + ATP + 2 H2O => ADP + L-glutamate + H+ + phosphate | cytosol | 3.5.2.9 | A1WQ_RS05675 or WP_000105566.1 | -
(5-Glutamyl)-peptide:amino-acid 5-glutamyltransferase | L-3-Cyanoalanine + L-glutamate + H+ <=> gamma-Glutamyl-beta-cyanoalanine + H2O | cytosol | 2.3.2.2 | WP_000595082.1 or A1WQ_RS02930 | -
(5-Glutamyl)-peptide:amino-acid 5-glutamyltransferase | L-3-Cyanoalanine + L-glutamate + 2 H+ => gamma-Glutamyl-3-aminopropiononitrile + CO2 + H2O | cytosol | 2.3.2.2 | A1WQ_RS02930 or WP_000595082.1 | -
Gamma-glutamyltransferase | L-cysteinylglycine + L-glutamate => Reduced glutathione + H2O | cytosol | 2.3.2.2 | A1WQ_RS02930 or WP_000595082.1 | -
trypanothione:hydroperoxide oxidoreductase | N1,N8-Bis(glutathionyl)spermidine + Hydroperoxide <=> H2O + ROH + Trypanothione disulfide | cytosol | - | WP_001068682.1 | -